MYb375 (Mvgnu/glyclact): Carbohydrate Metabolism
Organism: an organism or community that the file does not name
4 reactions and 3 genes.
The model file names no subsystems; reactions are grouped by the subsystem or pathway that their identifiers have in BiGG, VMH, KEGG or MetaCyc, so a group may be only a fragment of its pathway.

- H2O + Lactose-6-phosphate ⇌ D-Galactose 6-phosphate + Beta-D-Glucose in the cytosol. 6-phospho-beta-galactosidase, encoded by NOEGBLFC_02737.
- D-Glucose ⇌ Beta-D-Glucose in the cytosol. Alpha-D-Glucose 1-epimerase, no gene assigned.
- (S)-2-Acetolactate + H+ → R Acetoin + CO2 in the cytosol. Acetolactate decarboxylase (EC 4.1.1.5), encoded by NOEGBLFC_00480.
- ATP + D-Ribose → ADP + Alpha-D-Ribose 5-phosphate + H+ in the cytosol. Ribokinase reversible, encoded by NOEGBLFC_00430.